Cardiolipin Biosynthesis CL(18:2(9Z,12Z)/22:6(4Z,7Z,10Z,13Z,16Z,19Z)/18:2(9Z,12Z)/20:5(5Z,8Z,11Z,14Z,17Z)) (SMP0255801, PW257572)

Organism: Homo sapiens
Category: Metabolic

Summary
Cardiolipin (CL) is an important component of the inner mitochondrial membrane where it constitutes about 20% of the total lipid composition. It is essential for the optimal function of numerous enzymes that are involved in mitochondrial energy metabolism (Wikipedia). Cardiolipin biosynthesis occurs mainly in the mitochondria, but there also exists an alternative synthesis route for CDP-diacylglycerol that takes place in the endoplasmic reticulum. This second route may supplement this pathway. All membrane-localized enzymes are coloured dark green in the image. First, dihydroxyacetone phosphate (or glycerone phosphate) from glycolysis is used by the cytosolic enzyme glycerol-3-phosphate dehydrogenase [NAD(+)] to synthesize sn-glycerol 3-phosphate. Second, the mitochondrial outer membrane enzyme glycerol-3-phosphate acyltransferase esterifies an acyl-group to the sn-1 position of sn-glycerol 3-phosphate to form 1-acyl-sn-glycerol 3-phosphate (lysophosphatidic acid or LPA). Third, the enzyme 1-acyl-sn-glycerol-3-phosphate acyltransferase converts LPA into phosphatidic acid (PA or 1,2-diacyl-sn-glycerol 3-phosphate) by esterifying an acyl-group to the sn-2 position of the glycerol backbone. PA is then transferred to the inner mitochondrial membrane to continue cardiolipin synthesis. Fourth, magnesium-dependent phosphatidate cytidylyltransferase catalyzes the conversion of PA into CDP-diacylglycerol. Fifth, CDP-diacylglycerol--glycerol-3-phosphate 3-phosphatidyltransferase synthesizes phosphatidylglycerophosphate (PGP). Sixth, phosphatidylglycerophosphatase and protein-tyrosine phosphatase dephosphorylates PGP to form phosphatidylglycerol (PG). Last, cardiolipin synthase catalyzes the synthesis of cardiolipin by transferring a phosphatidyl group from a second CDP-diacylglycerol to PG. It requires a divalent metal cation cofactor.

Reactions among these elements
1. Dihydroxyacetone phosphate + NADH => Glycerol 3-phosphate + NAD; catalyst: Glycerol-3-phosphate dehydrogenase [NAD(+)], cytoplasmic (GPD1)
2. Linoleoyl-CoA + Glycerol 3-phosphate => Coenzyme A + LysoPA(18:2(9Z,12Z)/0:0); catalyst: Glycerol-3-phosphate acyltransferase (GPAM), glycerol-3-phosphate acyltransferase
3. LysoPA(18:2(9Z,12Z)/0:0) + Docosahexaenoyl-CoA => PA(18:2(9Z,12Z)/22:6(4Z,7Z,10Z,13Z,16Z,19Z)) + Coenzyme A; catalyst: 1-Acyl-sn-glycerol-3-phosphate acyltransferase epsilon (AGPAT5)
4. Cytidine triphosphate + PA(18:2(9Z,12Z)/22:6(4Z,7Z,10Z,13Z,16Z,19Z)) => Pyrophosphate + CDP-DG(18:2(9Z,12Z)/22:6(4Z,7Z,10Z,13Z,16Z,19Z)); catalyst: Phosphatidate cytidylyltransferase 2 (CDS2)
5. CDP-DG(18:2(9Z,12Z)/22:6(4Z,7Z,10Z,13Z,16Z,19Z)) + Glycerol 3-phosphate => PGP(18:2(9Z,12Z)/22:6(4Z,7Z,10Z,13Z,16Z,19Z)) + Cytidine monophosphate; catalyst: CDP-diacylglycerol--glycerol-3-phosphate 3-phosphatidyltransferase, mitochondrial (PGS1)

Proteins
Glycerol-3-phosphate dehydrogenase [NAD(+)], cytoplasmic (GPD1, P21695); 1-Acyl-sn-glycerol-3-phosphate acyltransferase epsilon (AGPAT5, Q9NUQ2); Phosphatidate cytidylyltransferase 2 (CDS2, O95674); CDP-diacylglycerol--glycerol-3-phosphate 3-phosphatidyltransferase, mitochondrial (PGS1, Q32NB8); Phosphatidylglycerophosphatase and protein-tyrosine phosphatase 1 (PTPMT1, Q8WUK0); Cardiolipin synthase (CRLS1, Q9UJA2); Glycerol-3-phosphate acyltransferase

Genes in the diagram
GPAM

Metabolites
CDP-DG(18:2(9Z,12Z)/20:5(5Z,8Z,11Z,14Z,17Z)); CDP-DG(18:2(9Z,12Z)/22:6(4Z,7Z,10Z,13Z,16Z,19Z)); Coenzyme A; Cytidine monophosphate; Cytidine triphosphate; Dihydroxyacetone phosphate; Docosahexaenoyl-CoA; Glycerol 3-phosphate; Hydrogen Ion; Linoleoyl-CoA; LysoPA(18:2(9Z,12Z)/0:0); NAD; NADH; PA(18:2(9Z,12Z)/22:6(4Z,7Z,10Z,13Z,16Z,19Z)); PG(16:0/16:0); PGP(18:2(9Z,12Z)/22:6(4Z,7Z,10Z,13Z,16Z,19Z)); Phosphate; Pyrophosphate; Water

References
PMID 16678169, PMID 21173190, PMID 22409430, PMID 16460752, PMID 24549054, PMID 7772607, PMID 14702039, PMID 17974005